HBEC_with_HMPV_VBOF (MSBIDynamics/HMPV-Host-VBOF): Thiamine metabolism
Organism: Homo sapiens
3 reactions and 2 genes.
The model file names no subsystems; reactions are grouped by the subsystem or pathway that their identifiers have in BiGG, VMH, KEGG or MetaCyc, so a group may be only a fragment of its pathway.

1. Thiamine diphosphokinase, EC 2.7.6.2
   ATP + Thiamin -> AMP + H+ + Thiamine diphosphate  (cytosol)
   Genes: TPK1

2. Thiamine diphosphate kinase, EC 2.7.6.2, 2.7.4.15
   ATP + Thiamine diphosphate -> ADP + Thiamin triphosphate  (cytosol)

3. Thiamine-triphosphatase, EC 3.6.1.28
   H2O + Thiamin triphosphate -> H+ + Phosphate + Thiamine diphosphate  (cytosol)
   Genes: THTPA

Genes: THTPA, TPK1